One subsystem of 471876.6 (emmamglass/Bacterial_Pathogens_GENRE_Database), a genome-scale metabolic model of Streptococcus pyogenes NZ131: 3 reactions and 4 genes.
The model file names no subsystems; reactions are grouped by the subsystem or pathway that their identifiers have in BiGG, VMH, KEGG or MetaCyc, so a group may be only a fragment of its pathway.
Identifiers like spg:SpyM3_0664 are KEGG genes, often of other species, which seem to stand in for this genome's matching genes.

- NAD + Glycine + Tetrahydrofolate <-> 5-10-Methylenetetrahydrofolate + NADH + CO2 + NH3 in the cytosol. Aminomethyltransferase (EC 1.4.4.2, 1.8.1.4, 2.1.2.10), encoded by spg:SpyM3_0664 or spz:M5005_Spy0931.
- 2-Phosphoglycolate + H2O -> Glycolate + Phosphate in the cytosol. Phosphoglycolate Phosphatase, Glyoxysomal (EC 3.1.3.18), encoded by orn:DV701_13055.
- 4-Hydroxy-2-oxoglutarate <-> Glyoxalate + Pyruvate in the cytosol. 2-Keto-4-Hydroxyglutaric Aldolase (EC 4.1.3.16, 4.1.3.42), encoded by soz:Spy49_0533.

Genes: spg:SpyM3_0664, spz:M5005_Spy0931, orn:DV701_13055, soz:Spy49_0533

Subsystem: Glyoxylate and dicarboxylate metabolism